Cell Envelope Biosynthesis in an organism or community that the file does not name
Subsystem of ModelinRefCondition_q8h2 (SystemsBioinformatics/cbmpy), a genome-scale metabolic model of an organism or community that the file does not name. It holds 70 reactions.
The model file names no subsystems; reactions are grouped by the subsystem or pathway that their identifiers have in BiGG, VMH, KEGG or MetaCyc, so a group may be only a fragment of its pathway.

reaction | equation | compartment | EC | gene rule | PMID
GF6PTA: glutamine-fructose-6-phosphate transaminase | L-Glutamine + D-Fructose 6-phosphate -> L-Glutamate + D-Glucosamine 6-phosphate | cytosol | 2.6.1.16 | - | -
PGAMT: phosphoglucosamine mutase | D-Glucosamine 1-phosphate <-> D-Glucosamine 6-phosphate | cytosol | 5.4.2.10 | - | -
GLUR: glutamate racemase | D-Glutamate <-> L-Glutamate | cytosol | 5.1.1.3 | - | -
3OAR40: 3-oxoacyl-[acyl-carrier-protein] reductase (n-C4_0) | H+ + NADPH + Acetoacetyl-ACP <-> (3R)-3-Hydroxyacyl-[acyl-carrier protein] + NADP+ | cytosol | 1.1.1.100 | - | -
3HAD40: 3-hydroxyacyl-[acyl-carrier-protein] dehydratase (n-C4_0) | (3R)-3-Hydroxyacyl-[acyl-carrier protein] -> H2O + But-2-enoyl-[acyl-carrier protein] | cytosol | 4.2.1.58 | - | -
EAR40y: enoyl-[acyl-carrier-protein] reductase (NADPH) (n-C4_0) | H+ + But-2-enoyl-[acyl-carrier protein] + NADPH -> NADP+ + Butyryl-ACP (n-C4_0ACP) | cytosol | 2.3.1.86 | - | -
3OAS60: 3-oxoacyl-[acyl-carrier-protein] synthase (n-C6_0) | H+ + Malonyl-[acyl-carrier protein] + Butyryl-ACP (n-C4_0ACP) -> CO2 + 3-Oxohexanoyl-[acyl-carrier protein] + acyl carrier protein | cytosol | 2.3.1.86 | - | -
3OAR60: 3-oxoacyl-[acyl-carrier-protein] reductase (n-C6_0) | H+ + NADPH + 3-Oxohexanoyl-[acyl-carrier protein] <-> (R)-3-Hydroxyhexanoyl-[acyl-carrier protein] + NADP+ | cytosol | 1.1.1.100, 2.3.1.-, 2.3.1.85 | - | -
3HAD60: 3-hydroxyacyl-[acyl-carrier-protein] dehydratase (n-C6_0) | (R)-3-Hydroxyhexanoyl-[acyl-carrier protein] -> H2O + trans-Hex-2-enoyl-[acyl-carrier protein] | cytosol | 2.3.1.-, 2.3.1.85, 2.3.1.86 | - | -
EAR60y: enoyl-[acyl-carrier-protein] reductase (NADPH) (n-C6_0) | H+ + trans-Hex-2-enoyl-[acyl-carrier protein] + NADPH -> NADP+ + Hexanoyl-ACP (n-C6_0ACP) | cytosol | 2.3.1.86 | - | -
3OAS80: 3-oxoacyl-[acyl-carrier-protein] synthase (n-C8_0) | H+ + Malonyl-[acyl-carrier protein] + Hexanoyl-ACP (n-C6_0ACP) -> CO2 + 3-Oxooctanoyl-[acyl-carrier protein] + acyl carrier protein | cytosol | 2.3.1.86 | - | -
3OAR80: 3-oxoacyl-[acyl-carrier-protein] reductase (n-C8_0) | H+ + NADPH + 3-Oxooctanoyl-[acyl-carrier protein] <-> (R)-3-Hydroxyoctanoyl-[acyl-carrier protein] + NADP+ | cytosol | 1.1.1.100, 2.3.1.-, 2.3.1.85 | - | -
3HAD80: 3-hydroxyacyl-[acyl-carrier-protein] dehydratase (n-C8_0) | (R)-3-Hydroxyoctanoyl-[acyl-carrier protein] -> H2O + trans-Oct-2-enoyl-[acyl-carrier protein] | cytosol | 2.3.1.-, 2.3.1.85, 2.3.1.86 | - | -
EAR80y: enoyl-[acyl-carrier-protein] reductase (NADPH) (n-C8_0) | H+ + trans-Oct-2-enoyl-[acyl-carrier protein] + NADPH -> NADP+ + Octanoyl-ACP (n-C8_0ACP) | cytosol | 2.3.1.86 | - | -
3OAS100: 3-oxoacyl-[acyl-carrier-protein] synthase (n-C10_0) | H+ + Malonyl-[acyl-carrier protein] + Octanoyl-ACP (n-C8_0ACP) -> CO2 + 3-Oxodecanoyl-[acyl-carrier protein] + acyl carrier protein | cytosol | 2.3.1.86 | - | -
3OAR100: 3-oxoacyl-[acyl-carrier-protein] reductase (n-C10_0) | H+ + 3-Oxodecanoyl-[acyl-carrier protein] + NADPH <-> (R)-3-Hydroxydecanoyl-[acyl-carrier protein] + NADP+ | cytosol | 1.1.1.100, 2.3.1.-, 2.3.1.85 | - | -
3HAD100: 3-hydroxyacyl-[acyl-carrier-protein] dehydratase (n-C10_0) | (R)-3-Hydroxydecanoyl-[acyl-carrier protein] -> H2O + trans-Dec-2-enoyl-[acyl-carrier protein] | cytosol | 2.3.1.-, 2.3.1.85, 2.3.1.86 | - | -
EAR100y: enoyl-[acyl-carrier-protein] reductase (NADPH) (n-C10_0) | H+ + trans-Dec-2-enoyl-[acyl-carrier protein] + NADPH -> NADP+ + Decanoyl-ACP (n-C10_0ACP) | cytosol | 2.3.1.86 | - | -
3OAS120: 3-oxoacyl-[acyl-carrier-protein] synthase (n-C12_0) | H+ + Malonyl-[acyl-carrier protein] + Decanoyl-ACP (n-C10_0ACP) -> CO2 + 3-Oxododecanoyl-[acyl-carrier protein] + acyl carrier protein | cytosol | 2.3.1.86 | - | -
3OAR120: 3-oxoacyl-[acyl-carrier-protein] reductase (n-C12_0) | H+ + NADPH + 3-Oxododecanoyl-[acyl-carrier protein] <-> (R)-3-Hydroxydodecanoyl-[acyl-carrier protein] + NADP+ | cytosol | 1.1.1.100, 2.3.1.-, 2.3.1.85 | - | -
3HAD120: 3-hydroxyacyl-[acyl-carrier-protein] dehydratase (n-C12_0) | (R)-3-Hydroxydodecanoyl-[acyl-carrier protein] -> H2O + trans-Dodec-2-enoyl-[acyl-carrier protein] | cytosol | 2.3.1.-, 2.3.1.85, 2.3.1.86 | - | -
EAR120y: enoyl-[acyl-carrier-protein] reductase (NADPH) (n-C12_0) | H+ + trans-Dodec-2-enoyl-[acyl-carrier protein] + NADPH -> NADP+ + Dodecanoyl-ACP (n-C12_0ACP) | cytosol | 2.3.1.86 | - | -
3OAS140: 3-oxoacyl-[acyl-carrier-protein] synthase (n-C14_0) | H+ + Malonyl-[acyl-carrier protein] + Dodecanoyl-ACP (n-C12_0ACP) -> CO2 + 3-Oxotetradecanoyl-[acyl-carrier protein] + acyl carrier protein | cytosol | 2.3.1.86 | - | -
3OAR140: 3-oxoacyl-[acyl-carrier-protein] reductase (n-C14_0) | H+ + NADPH + 3-Oxotetradecanoyl-[acyl-carrier protein] -> (R)-3-Hydroxytetradecanoyl-[acyl-carrier protein] + NADP+ | cytosol | 1.1.1.100, 2.3.1.-, 2.3.1.85 | - | -
3HAD140: 3-hydroxyacyl-[acyl-carrier-protein] dehydratase (n-C14_0) | (R)-3-Hydroxytetradecanoyl-[acyl-carrier protein] -> H2O + trans-Tetradec-2-enoyl-[acyl-carrier protein] | cytosol | 2.3.1.-, 2.3.1.85, 2.3.1.86 | - | -
EAR140y: enoyl-[acyl-carrier-protein] reductase (NADPH) (n-C14_0) | H+ + trans-Tetradec-2-enoyl-[acyl-carrier protein] + NADPH -> NADP+ + Myristoyl-ACP (n-C14_0ACP) | cytosol | 2.3.1.86 | - | -
3OAS160: 3-oxoacyl-[acyl-carrier-protein] synthase (n-C16_0) | H+ + Malonyl-[acyl-carrier protein] + Myristoyl-ACP (n-C14_0ACP) -> CO2 + 3-Oxohexadecanoyl-[acyl-carrier protein] + acyl carrier protein | cytosol | 2.3.1.86 | - | -
3OAR160: 3-oxoacyl-[acyl-carrier-protein] reductase (n-C16_0) | H+ + NADPH + 3-Oxohexadecanoyl-[acyl-carrier protein] <-> R-3-hydroxypalmitoyl-[acyl-carrier protein] + NADP+ | cytosol | 1.1.1.100, 2.3.1.-, 2.3.1.85 | - | -
3HAD160: 3-hydroxyacyl-[acyl-carrier-protein] dehydratase (n-C16_0) | R-3-hydroxypalmitoyl-[acyl-carrier protein] -> H2O + trans-Hexadec-2-enoyl-[acyl-carrier protein] | cytosol | 2.3.1.-, 2.3.1.85, 2.3.1.86 | - | -
EAR160y: enoyl-[acyl-carrier-protein] reductase (NADPH) (n-C16_0) | H+ + trans-Hexadec-2-enoyl-[acyl-carrier protein] + NADPH -> NADP+ + Palmitoyl-ACP (n-C16_0ACP) | cytosol | 1.3.1.10 | - | -
3OAS180: 3-oxoacyl-[acyl-carrier-protein] synthase (n-C18_0) | H+ + Malonyl-[acyl-carrier protein] + Palmitoyl-ACP (n-C16_0ACP) -> CO2 + 3-Oxooctadecanoyl-[acyl-carrier protein] + acyl carrier protein | cytosol | 2.3.1.41 | - | -
3OAR180: 3-oxoacyl-[acyl-carrier-protein] reductase (n-C18_0) | H+ + NADPH + 3-Oxooctadecanoyl-[acyl-carrier protein] -> (R)-3-Hydroxyoctadecanoyl-[acyl-carrier protein] + NADP+ | cytosol | 1.1.1.100 | - | -
3HAD180: 3-hydroxyacyl-[acyl-carrier-protein] dehydratase (n-C18_0) | (R)-3-Hydroxyoctadecanoyl-[acyl-carrier protein] -> H2O + trans-octadec-2-enoyl-[acyl-carrier protein] | cytosol | 2.3.1.-, 4.2.1.-, 4.2.1.61 | - | -
EAR180y: enoyl-[acyl-carrier-protein] reductase (NADPH) (n-C18_0) | H+ + trans-octadec-2-enoyl-[acyl-carrier protein] + NADPH -> NADP+ + Octadecanoyl-ACP (n-C18_0ACP) | cytosol | 1.3.1.10 | - | -
T2DECAI: trans-2-decenoyl-ACP isomerase | trans-Dec-2-enoyl-[acyl-carrier protein] <-> cis-dec-3-enoyl-[acyl-carrier protein] (n-C10_1) | cytosol | - | - | -
3OAS121: 3-oxoacyl-[acyl-carrier-protein] synthase (n-C12_1) | H+ + Malonyl-[acyl-carrier protein] + cis-dec-3-enoyl-[acyl-carrier protein] (n-C10_1) -> CO2 + 3-oxo-cis-dodec-5-enoyl-[acyl-carrier protein] + acyl carrier protein | cytosol | 2.3.1.41 | - | -
3OAR121: 3-oxoacyl-[acyl-carrier-protein] reductase (n-C12_1) | H+ + NADPH + 3-oxo-cis-dodec-5-enoyl-[acyl-carrier protein] -> (R)-3-hydroxy-cis-dodec-5-enoyl-[acyl-carrier protein] + NADP+ | cytosol | 1.1.1.100 | - | -
3HAD121: 3-hydroxyacyl-[acyl-carrier-protein] dehydratase (n-C12_1) | (R)-3-hydroxy-cis-dodec-5-enoyl-[acyl-carrier protein] -> H2O + trans-3-cis-5-dodecenoyl-[acyl-carrier protein] | cytosol | 4.2.1.61 | - | -
EAR121y: enoyl-[acyl-carrier-protein] reductase (NADPH) (n-C12_1) | H+ + trans-3-cis-5-dodecenoyl-[acyl-carrier protein] + NADPH -> NADP+ + cis-dodec-5-enoyl-[acyl-carrier protein] (n-C12_1) | cytosol | 1.3.1.10 | - | -
3OAS141: 3-oxoacyl-[acyl-carrier-protein] synthase (n-C14_1) | H+ + Malonyl-[acyl-carrier protein] + cis-dodec-5-enoyl-[acyl-carrier protein] (n-C12_1) -> CO2 + 3-oxo-cis-myristol-7-eoyl-[acyl-carrier protein] + acyl carrier protein | cytosol | 2.3.1.41 | - | -
3OAR141: 3-oxoacyl-[acyl-carrier-protein] reductase (n-C14_1) | H+ + NADPH + 3-oxo-cis-myristol-7-eoyl-[acyl-carrier protein] -> (R)-3-hydroxy-cis-myristol-7-eoyl-[acyl-carrier protein] + NADP+ | cytosol | 1.1.1.100 | - | -
3HAD141: 3-hydroxyacyl-[acyl-carrier-protein] dehydratase (n-C14_1) | (R)-3-hydroxy-cis-myristol-7-eoyl-[acyl-carrier protein] -> H2O + trans-3-cis-7-myristoleoyl-[acyl-carrier protein] | cytosol | 4.2.1.61 | - | -
EAR141y: enoyl-[acyl-carrier-protein] reductase (NADPH) (n-C14_1) | H+ + trans-3-cis-7-myristoleoyl-[acyl-carrier protein] + NADPH -> NADP+ + cis-tetradec-7-enoyl-[acyl-carrier protein] (n-C14_1) | cytosol | 1.3.1.10 | - | -
3OAS161: 3-oxoacyl-[acyl-carrier-protein] synthase (n-C16_1) | H+ + Malonyl-[acyl-carrier protein] + cis-tetradec-7-enoyl-[acyl-carrier protein] (n-C14_1) -> CO2 + 3-oxo-cis-palm-9-eoyl-[acyl-carrier protein] + acyl carrier protein | cytosol | 2.3.1.41 | - | -
3OAR161: 3-oxoacyl-[acyl-carrier-protein] reductase (n-C16_1) | H+ + NADPH + 3-oxo-cis-palm-9-eoyl-[acyl-carrier protein] -> (R)-3-hydroxy-cis-palm-9-eoyl-[acyl-carrier protein] + NADP+ | cytosol | 1.1.1.100 | - | -
3HAD161: 3-hydroxyacyl-[acyl-carrier-protein] dehydratase (n-C16_1) | (R)-3-hydroxy-cis-palm-9-eoyl-[acyl-carrier protein] -> H2O + trans-3-cis-9-palmitoleoyl-[acyl-carrier protein] | cytosol | 4.2.1.61 | - | -
EAR161y: enoyl-[acyl-carrier-protein] reductase (NADPH) (n-C16_1) | H+ + trans-3-cis-9-palmitoleoyl-[acyl-carrier protein] + NADPH -> NADP+ + cis-hexadec-9-enoyl-[acyl-carrier protein] (n-C16_1) | cytosol | 1.3.1.10 | - | -
3OAS181: 3-oxoacyl-[acyl-carrier-protein] synthase (n-C18_1) | H+ + Malonyl-[acyl-carrier protein] + cis-hexadec-9-enoyl-[acyl-carrier protein] (n-C16_1) -> CO2 + 3-oxo-cis-vacc-11-enoyl-[acyl-carrier protein] + acyl carrier protein | cytosol | 2.3.1.179 | - | -
3OAR181: 3-oxoacyl-[acyl-carrier-protein] reductase (n-C18_1) | H+ + NADPH + 3-oxo-cis-vacc-11-enoyl-[acyl-carrier protein] -> (R)-3-hydroxy-cis-vacc-11-enoyl-[acyl-carrier protein] + NADP+ | cytosol | 1.1.1.100 | - | -
3HAD181: 3-hydroxyacyl-[acyl-carrier-protein] dehydratase (n-C18_1) | (R)-3-hydroxy-cis-vacc-11-enoyl-[acyl-carrier protein] -> H2O + trans-3-cis-11-vacceoyl-[acyl-carrier protein] | cytosol | 4.2.1.61 | - | -
EAR181y: enoyl-[acyl-carrier-protein] reductase (NADPH) (n-C18_1) | H+ + trans-3-cis-11-vacceoyl-[acyl-carrier protein] + NADPH -> NADP+ + cis-octadec-11-enoyl-[acyl-carrier protein] (n-C18_1) | cytosol | 1.3.1.10 | - | -
ALAALAr: D-alanine-D-alanine ligase (reversible) | ATP + 2 D-Alanine <-> ADP + H+ + Phosphate + D-Alanyl-D-alanine | cytosol | 6.3.2.4 | - | -
UGMDDS: UDP-N-acetylmuramoyl-L-alanyl-D-glutamyl-meso-2,6-diaminopimeloyl-D-alanyl-D-alanine synthetase | ATP + D-Alanyl-D-alanine + UDP-N-acetylmuramoyl-L-alanyl-D-gamma-glutamyl-meso-2,6-diaminopimelate -> ADP + H+ + Phosphate + UDP-N-acetylmuramoyl-L-alanyl-D-glutamyl-meso-2,6-diaminopimeloyl-D-alanyl-D-alanine | cytosol | 6.3.2.10 | - | -
PAPPT3: phospho-N-acetylmuramoyl-pentapeptide-transferase (meso-2,6-diaminopimelate) | Undecaprenyl phosphate + UDP-N-acetylmuramoyl-L-alanyl-D-glutamyl-meso-2,6-diaminopimeloyl-D-alanyl-D-alanine -> UMP + Undecaprenyl-diphospho-N-acetylmuramoyl-L-alanyl-D-glutamyl-meso-2,6-diaminopimeloyl-D-alanyl-D-alanine | cytosol | 2.7.8.13 | - | -
UAGPT3: UDP-N-acetylglucosamine-N-acetylmuramyl-(pentapeptide)pyrophosphoryl-undecaprenol N-acetylglucosamine transferase | Undecaprenyl-diphospho-N-acetylmuramoyl-L-alanyl-D-glutamyl-meso-2,6-diaminopimeloyl-D-alanyl-D-alanine + UDP-N-acetyl-D-glucosamine -> H+ + UDP + Undecaprenyl-diphospho-N-acetylmuramoyl-(N-acetylglucosamine)-L-ala-D-glu-meso-2,6-diaminopimeloyl-D-ala-D-ala | cytosol | 2.4.1.227 | - | -
MAN1PT2: mannose-1-phosphate guanylyltransferase(GDP) | H+ + GDP + D-Mannose 1-phosphate -> Phosphate + GDP-D-mannose | cytosol | 2.7.7.22 | - | -
GMAND: GDP-D-mannose dehydratase | GDP-D-mannose -> H2O + GDP-4-dehydro-6-deoxy-D-mannose | cytosol | 4.2.1.47 | - | -
UDCPDP: undecaprenyl-diphosphatase | H2O + Undecaprenyl diphosphate -> H+ + Phosphate + Undecaprenyl phosphate | cytosol | - | - | -
G1PTT: glucose-1-phosphate thymidylyltransferase | H+ + dTTP + D-Glucose 1-phosphate -> Diphosphate + dTDPglucose | cytosol | 2.7.7.24 | - | -
TDPGDH: dTDPglucose 4,6-dehydratase | dTDPglucose -> H2O + dTDP-4-dehydro-6-deoxy-D-glucose | cytosol | 4.2.1.46 | - | -
TDPDRE: dTDP-4-dehydrorhamnose 3,5-epimerase | dTDP-4-dehydro-6-deoxy-D-glucose -> dTDP-4-dehydro-6-deoxy-L-mannose | cytosol | 5.1.3.13 | - | -
TDPDRR: dTDP-4-dehydrorhamnose reductase | H+ + NADPH + dTDP-4-dehydro-6-deoxy-L-mannose -> NADP+ + dTDP-L-rhamnose | cytosol | 1.1.1.133 | - | -
MI1PP: myo-inositol 1-phosphatase | H2O + 1D-myo-Inositol 1-phosphate -> Phosphate + myo-Inositol | cytosol | 3.1.3.25 | - | -
G1PACT: glucosamine-1-phosphate N-acetyltransferase | Acetyl-CoA + D-Glucosamine 1-phosphate -> H+ + CoA + N-Acetyl-D-glucosamine 1-phosphate | cytosol | 2.3.1.157, 2.3.1.4 | - | -
UAGDP: UDP-N-acetylglucosamine diphosphorylase | H+ + UTP + N-Acetyl-D-glucosamine 1-phosphate -> Diphosphate + UDP-N-acetyl-D-glucosamine | cytosol | 2.7.7.23 | - | -
UAGCVT: UDP-N-acetylglucosamine 1-carboxyvinyltransferase | Phosphoenolpyruvate + UDP-N-acetyl-D-glucosamine -> Phosphate + UDP-N-acetyl-3-O-(1-carboxyvinyl)-D-glucosamine | cytosol | 2.5.1.7 | - | -
UAPGR: UDP-N-acetylenolpyruvoylglucosamine reductase | H+ + NADPH + UDP-N-acetyl-3-O-(1-carboxyvinyl)-D-glucosamine -> NADP+ + UDP-N-acetylmuramate | cytosol | 1.3.1.98 | - | -
UAMAS: UDP-N-acetylmuramoyl-L-alanine synthetase | ATP + L-Alanine + UDP-N-acetylmuramate -> ADP + H+ + Phosphate + UDP-N-acetylmuramoyl-L-alanine | cytosol | 6.3.2.8 | - | -
UAMAGS: UDP-N-acetylmuramoyl-L-alanyl-D-glutamate synthetase | ATP + D-Glutamate + UDP-N-acetylmuramoyl-L-alanine -> ADP + H+ + Phosphate + UDP-N-acetylmuramoyl-L-alanyl-D-glutamate | cytosol | 6.3.2.9 | - | -
UAAGDS: UDP-N-acetylmuramoyl-L-alanyl-D-glutamyl-meso-2,6-diaminopimelate synthetase | ATP + meso-2,6-Diaminoheptanedioate + UDP-N-acetylmuramoyl-L-alanyl-D-glutamate -> ADP + H+ + Phosphate + UDP-N-acetylmuramoyl-L-alanyl-D-gamma-glutamyl-meso-2,6-diaminopimelate | cytosol | 6.3.2.13 | - | -